One subsystem of AGORA2 Escherichia coli P0302308 5, a genome-scale metabolic model of Escherichia coli P0302308 5, version 2.01: 73 reactions and 46 genes.

reaction | equation | compartment | EC | gene rule | PMID
Adenylate Kinase | AMP + ATP ⇌ 2 ADP | cytosol | 2.7.4.3 | 1116157.3.818_17.peg | -
adenylate kinase (Inorganic triphosphate) | AMP + triphosphate(5-) ⇌ ADP + Diphosphate | cytosol | 2.7.4.3 | ECP03023085_RS04195 | -
Adentylate Kinase (GTP) | AMP + GTP ⇌ ADP + GDP | cytosol | 2.7.4.10, 2.7.4.4 | 1116157.3.818_17.peg | -
Adenylate Cyclase | ATP → 3,5-cyclic AMP(1-) + Diphosphate | cytosol | 4.6.1.1 | (ECP03023085_RS22745 or ECP03023085_RS18755) or (ECP03023085_RS18755 or ECP03023085_RS22745) | -
ADPribose Diphosphatase | ADPribose + H2O → AMP + 2 H+ + alpha-D-Ribose 5-phosphate | cytosol | 3.6.1.13 | ECP03023085_RS18650 | -
AMP nucleosidase | AMP + H2O → Adenine + alpha-D-Ribose 5-phosphate | cytosol | 3.2.2.4 | ECP03023085_RS12530 | -
adenine deaminase | Adenine + H2O + H+ → Hypoxanthine + Ammonium | cytosol | 3.5.4.2 | ECP03023085_RS21990 | -
hypoxanthine dehydrogenase | H2O + Hypoxanthine + NAD+ → H+ + NADH + Xanthine | cytosol | 1.17.1.4 | ECP03023085_RS03235 or ECP03023085_RS17465 or ECP03023085_RS17470 or ECP03023085_RS17475 | -
Purine-Nucleoside Phosphorylase (Xanthosine) | phosphate + xanthosine ⇌ alpha-D-Ribose 1-phosphate + Xanthine | cytosol | 2.4.2.-, 2.4.2.1 | ECP03023085_RS26145 | -
Purine-Nucleoside Phosphorylase (Adenosine) | Adenosine + phosphate ⇌ Adenine + alpha-D-Ribose 1-phosphate | cytosol | 2.4.2.1 | ECP03023085_RS26145 | -
Ap4A hydrolase | P(1),P(4)-bis(5-adenosyl) tetraphosphate(4-) + H2O → 2 ADP + 2 H+ | cytosol | 3.6.1.41 | ECP03023085_RS01630 | -
3, 5-Bisphosphate Nucleotidase | H2O + adenosine 3,5-bismonophosphate(4-) → AMP + phosphate | cytosol | 3.1.3.7, 3.1.3.97 | ECP03023085_RS25095 | -
ATPcytidine 5-Phosphotransferase | ATP + Cytidine → ADP + CMP + H+ | cytosol | 2.7.1.213, 2.7.1.48 | ECP03023085_RS12985 | -
cytidine kinase (GTP) | Cytidine + GTP → CMP + GDP + H+ | cytosol | 2.7.1.213, 2.7.1.48 | ECP03023085_RS12985 | -
Cytidylate Kinase (CMP) | ATP + CMP ⇌ ADP + CDP | cytosol | 2.7.4.14, 2.7.4.25 | ECP03023085_RS06825 | -
adenylate kinase (CTP) | AMP + CTP ⇌ ADP + CDP | cytosol | - | 1116157.3.818_17.peg | -
Nucleoside-Diphosphate Kinase (ATP:CDP) | ATP + CDP ⇌ ADP + CTP | cytosol | 2.7.4.6 | ECP03023085_RS15380 | -
dCTP deaminase | CTP + H2O + H+ → Ammonium + UTP | cytosol | 3.5.4.13 | ECP03023085_RS12980 | -
CTP Synthase (NH3) | ATP + Ammonium + UTP → ADP + CTP + 2 H+ + phosphate | cytosol | 6.3.4.2 | ECP03023085_RS16945 | -
ribonucleoside-triphosphate reductase (CTP) | CTP + Reduced thioredoxin → dCTP + H2O + Oxidized thioredoxin | cytosol | 1.17.4.2 | ECP03023085_RS25195 | -
adenylate kinase (dCTP) | AMP + dCTP ⇌ ADP + dCDP | cytosol | - | 1116157.3.818_17.peg | -
Cytidylate Kinase (dCMP) | ATP + dCMP ⇌ ADP + dCDP | cytosol | 2.7.4.13, 2.7.4.14, 2.7.4.25 | ECP03023085_RS06825 | -
Nucleoside-Diphosphate Kinase (ATP:dCDP) | ATP + dCDP ⇌ ADP + dCTP | cytosol | 2.7.4.6 | ECP03023085_RS15380 | -
dCTP deaminase | dCTP + H2O + H+ → dUTP + Ammonium | cytosol | 3.5.4.13 | ECP03023085_RS12980 | -
adenylate kinase (dUTP) | AMP + dUTP ⇌ ADP + dUDP | cytosol | - | 1116157.3.818_17.peg | -
Nucleoside-Diphosphate Kinase (ATP:dUDP) | ATP + dUDP ⇌ ADP + dUTP | cytosol | 2.7.4.6 | ECP03023085_RS15380 | -
UTPcytidine 5-phosphotransferase | Cytidine + UTP → CMP + H+ + UDP | cytosol | 2.7.1.48 | ECP03023085_RS12985 | -
Nucleoside-Diphosphate Kinase (ATP:UDP) | ATP + UDP ⇌ ADP + UTP | cytosol | 2.7.4.6 | 1116157.3.3028_16.peg | -
ribonucleoside-triphosphate reductase (UTP) | Reduced thioredoxin + UTP → dUTP + H2O + Oxidized thioredoxin | cytosol | 1.17.4.2 | ECP03023085_RS25195 | -
Uridine triphosphate:AMP phosphotransferase | AMP + UTP ⇌ ADP + UDP | cytosol | 2.7.4.10 | 1116157.3.818_17.peg | -
Ribonucleoside-Diphosphate Reductase (CDP) | CDP + Reduced thioredoxin → dCDP + H2O + Oxidized thioredoxin | cytosol | 1.17.4.1 | ECP03023085_RS13830 or (ECP03023085_RS16375 and ECP03023085_RS16370 and ECP03023085_RS16380) or ECP03023085_RS13825 | -
Deoxyguanylate Kinase (dGMP:ATP) | ATP + dGMP ⇌ ADP + dGDP | cytosol | 2.7.4.12, 2.7.4.13, 2.7.4.8 | ECP03023085_RS24370 or ECP03023085_RS21885 | -
adenylate kinase (dGTP) | AMP + dGTP ⇌ ADP + dGDP | cytosol | - | 1116157.3.818_17.peg | -
Nucleoside-Diphosphate Kinase (ATP:dGDP) | ATP + dGDP ⇌ ADP + dGTP | cytosol | 2.7.4.6 | ECP03023085_RS15380 | -
Deoxyuridine Kinase (ATP:Deoxyuridine) | ATP + Deoxyuridine → ADP + dUMP + H+ | cytosol | 2.7.1.145, 2.7.1.21 | ECP03023085_RS08620 | -
Thymidylate Synthase | dUMP + 5,10-Methylenetetrahydrofolate → 7,8-Dihydrofolate + dTMP | cytosol | 2.1.1.45 | 1116157.3.3400_20.peg | -
DTMP Kinase | ATP + dTMP → ADP + dTDP | cytosol | 2.7.4.12, 2.7.4.13, 2.7.4.9 | ECP03023085_RS07975 | -
adenylate kinase (dTTP) | AMP + dTTP ⇌ ADP + dTDP | cytosol | - | 1116157.3.818_17.peg | -
Nucleoside-Diphosphate Kinase (ATP:dTDP) | ATP + dTDP ⇌ ADP + dTTP | cytosol | 2.7.4.6 | ECP03023085_RS15380 | -
Deoxyuridine Phosphorylase | Deoxyuridine + phosphate ⇌ 2-Deoxy-D-ribose 1-phosphate + uracil | cytosol | 2.4.2.1, 2.4.2.2, 2.4.2.3, 2.4.2.4 | ECP03023085_RS26145 | -
guanosine-5-triphosphate,3-diphosphate diphosphatase | Guanosine 3-diphosphate 5-triphosphate + H2O → H+ + phosphate + Guanosine 3,5-bis(diphosphate) | cytosol | 3.6.1.40 | ECP03023085_RS22600 | -
guanosine-3,5-bis(diphosphate) 3-diphosphatase | H2O + Guanosine 3,5-bis(diphosphate) → GDP + Diphosphate | cytosol | 3.1.7.2 | ECP03023085_RS16965 or ECP03023085_RS21895 | -
Inosine hydrolase | H2O + Inosine → Hypoxanthine + D-ribose | cytosol | 3.2.2.8 | ECP03023085_RS01505 or ECP03023085_RS13475 | -
Nucleoside-Diphosphate Kinase (ATP:GDP) | ATP + GDP ⇌ ADP + GTP | cytosol | 2.7.4.6 | ECP03023085_RS15380 | -
5-Nucleotidase (dAMP) | dAMP(2-) + H2O → 2-deoxyadenosine + phosphate | cytosol | 3.1.3.5, 3.1.3.89 | ECP03023085_RS04225 | -
Deoxyadenosine Deaminase | 2-deoxyadenosine + H2O + H+ → Deoxyinosine + Ammonium | cytosol | 3.5.4.4 | ECP03023085_RS10470 | -
5-Nucleotidase (AMP) | AMP + H2O → Adenosine + phosphate | cytosol | 3.1.3.5 | ECP03023085_RS04225 | -
5-Nucleotidase (dGMP) | dGMP + H2O → Deoxyguanosine + phosphate | cytosol | 3.1.3.5, 3.1.3.89 | ECP03023085_RS04225 | -
Ribonucleoside-Diphosphate Reductase (ADP) | ADP + Reduced thioredoxin → dADP + H2O + Oxidized thioredoxin | cytosol | 1.17.4.1 | ECP03023085_RS13830 or (ECP03023085_RS16380 and ECP03023085_RS16375 and ECP03023085_RS16370) or ECP03023085_RS13825 | -
adenylate kinase (dATP) | AMP + dATP ⇌ ADP + dADP | cytosol | - | 1116157.3.818_17.peg | -
guanylate kinase (GMPdATP) | dATP + GMP ⇌ dADP + GDP | cytosol | 2.7.4.8 | ECP03023085_RS24370 or ECP03023085_RS21885 | -
Nucleoside-Diphosphate Kinase (ATP:dADP) | ATP + dADP ⇌ ADP + dATP | cytosol | 2.7.4.6 | ECP03023085_RS15380 | -
ATP:AMP Phosphotransferase Ec:2.7.4.11 | ATP + dAMP(2-) ⇌ ADP + dADP | cytosol | 2.7.4.11 | ECP03023085_RS04195 | -
Ribonucleoside-Diphosphate Reductase (GDP) | GDP + Reduced thioredoxin → dGDP + H2O + Oxidized thioredoxin | cytosol | 1.17.4.1 | ECP03023085_RS13830 or (ECP03023085_RS16375 and ECP03023085_RS16370 and ECP03023085_RS16380) or ECP03023085_RS13825 | -
Ribonucleoside-Diphosphate Reductase (UDP) | Reduced thioredoxin + UDP → dUDP + H2O + Oxidized thioredoxin | cytosol | 1.17.4.1 | ECP03023085_RS13830 or (ECP03023085_RS16380 and ECP03023085_RS16370 and ECP03023085_RS16375) or ECP03023085_RS13825 | -
ribonucleoside-triphosphate reductase (ATP) | ATP + Reduced thioredoxin → dATP + H2O + Oxidized thioredoxin | cytosol | 1.17.4.2 | ECP03023085_RS25195 | -
ribonucleoside-triphosphate reductase (GTP) | GTP + Reduced thioredoxin → dGTP + H2O + Oxidized thioredoxin | cytosol | 1.17.4.2 | ECP03023085_RS25195 | -
Sulfate Adenylyltransferase | ATP + H+ + sulfate → 5-adenylyl sulfate(2-) + Diphosphate | cytosol | 2.7.7.4 | 1116157.3.3313_9.peg or 1116157.3.3314_10.peg | -
Adenylyl-Sulfate Kinase | 5-adenylyl sulfate(2-) + ATP → ADP + H+ + Phosphoadenosine phosphosulfate | cytosol | 2.7.1.25 | 1116157.3.3312.peg | -
Thymidine Kinase (ATP:Thymidine) | ATP + Thymidine → ADP + dTMP + H+ | cytosol | 2.7.1.145, 2.7.1.21 | ECP03023085_RS08620 | -
UMP Kinase | ATP + UMP ⇌ ADP + UDP | cytosol | 2.7.4.14, 2.7.4.22, 2.7.4.4 | - | -
Adenylosuccinate Synthase | L-aspartate + GTP + IMP → N6-(1,2-Dicarboxyethyl)-AMP + GDP + 2 H+ + phosphate | cytosol | 6.3.4.4 | 1116157.3.4906.peg | -
ITPcytidine 5-phosphotransferase | Cytidine + ITP(3-) → CMP + H+ + IDP(3-) | cytosol | 2.7.4.14 | ECP03023085_RS06825 | -
Nucleoside-Diphosphate Kinase (ATP:IDP) | ATP + IDP(3-) ⇌ ADP + ITP(3-) | cytosol | 2.7.4.6 | ECP03023085_RS15380 | -
Guanylate Kinase (GMP:ATP) | ATP + GMP ⇌ ADP + GDP | cytosol | 2.7.4.8 | ECP03023085_RS21885 or ECP03023085_RS24370 | -
GMP Reductase | GMP + 2 H+ + NADPH → IMP + NADP+ + Ammonium | cytosol | 1.7.1.7 | 1116157.3.367.peg | -
IMP Dehydrogenase | H2O + IMP + NAD+ → H+ + NADH + Xanthosine 5-phosphate | cytosol | 1.1.1.205 | 1116157.3.3016_19.peg | -
GMP Synthase | ATP + L-glutamine + H2O + Xanthosine 5-phosphate → AMP + L-glutamate + GMP + 2 H+ + Diphosphate | cytosol | 6.3.5.2 | 1116157.3.3017_17.peg | -
5-Nucleotidase (GMP) | GMP + H2O → Guanosine + phosphate | cytosol | 3.1.3.5 | ECP03023085_RS04225 | -
Guanosine ribohydrolase | Guanosine + H2O → Guanine + D-ribose | cytosol | 3.2.2.1 | ECP03023085_RS13475 or ECP03023085_RS01505 | -
guanosine kinase | ATP + Guanosine → ADP + GMP + H+ | cytosol | 2.7.1.73 | ECP03023085_RS04210 | -
5-Nucleotidase (XMP) | H2O + Xanthosine 5-phosphate → phosphate + xanthosine | cytosol | 3.1.3.5 | ECP03023085_RS04225 | -
Xanthosine hydrolase | H2O + xanthosine → D-ribose + Xanthine | cytosol | 3.2.2.8 | ECP03023085_RS13475 or ECP03023085_RS01505 | -

Genes: ECP03023085_RS21990, 1116157.3.818_17.peg, ECP03023085_RS04195, ECP03023085_RS22745, ECP03023085_RS18755, ECP03023085_RS18650, 1116157.3.3312.peg, 1116157.3.4906.peg, ECP03023085_RS12530, ECP03023085_RS01630, ECP03023085_RS25095, ECP03023085_RS16945, ECP03023085_RS12985, ECP03023085_RS06825, ECP03023085_RS10470, ECP03023085_RS12980, ECP03023085_RS24370, ECP03023085_RS21885, ECP03023085_RS07975, ECP03023085_RS08620, ECP03023085_RS26145, 1116157.3.367.peg, 1116157.3.3017_17.peg, ECP03023085_RS13475, ECP03023085_RS01505, ECP03023085_RS04210, ECP03023085_RS22600, ECP03023085_RS03235, ECP03023085_RS17465, ECP03023085_RS17470, ECP03023085_RS17475, 1116157.3.3016_19.peg, ECP03023085_RS15380, 1116157.3.3028_16.peg, ECP03023085_RS04225, ECP03023085_RS16965, ECP03023085_RS21895, ECP03023085_RS13830, ECP03023085_RS16380, ECP03023085_RS16375, ECP03023085_RS16370, ECP03023085_RS13825, ECP03023085_RS25195, 1116157.3.3313_9.peg, 1116157.3.3314_10.peg, 1116157.3.3400_20.peg

Subsystem: Nucleotide interconversion